Glyoxylate and dicarboxylate metabolism in Staphylococcus epidermidis A487
Subsystem of AGORA2 Staphylococcus epidermidis A487, a genome-scale metabolic model of Staphylococcus epidermidis A487, version 2.01. It holds 7 reactions and 9 genes.

1. Formate Dehydrogenase (FDH), EC 1.2.1.2
   Formate + NAD+ → CO2 + NADH  (cytosol)
   Genes: SEA486_RS08830 or SEA486_RS08660

2. Glycoaldehyde:CO2 ligase (GCALDL), EC 4.1.1.40
   CO2 + glycolaldehyde → H+ + 3-hydroxypyruvate  (cytosol)

3. glu-L[c]:ferredoxin oxidoreductase (transaminating) (GLFRDO), EC 1.4.7.1
   Oxidized ferredoxin + 2 L-glutamate ⇌ 2-Oxoglutarate + Reduced ferredoxin + L-glutamine  (cytosol)
   Genes: 904143.3.1847_5.peg

4. Glyoxylate Oxidase (GLXO1)
   glyoxylate + H2O + NAD+ → 2 H+ + NADH + oxalate(2-)  (cytosol)
   Genes: SEA486_RS07195 or SEA486_RS07900

5. Glycolate dehydrogenase (NAD) (GLYCLTDx), EC 1.1.1.26
   glyoxylate + H+ + NADH → glycolate + NAD+  (cytosol)
   Genes: SEA486_RS08805 and SEA486_RS08805

6. Glycolate Dehydrogenase (NADP) (GLYCLTDy), EC 1.1.1.79
   glyoxylate + H+ + NADPH → glycolate + NADP+  (cytosol)
   Genes: SEA486_RS08805 and SEA486_RS08805

7. Phosphoglycolate Phosphatase (PGLYCP), EC 3.1.3.18
   2-phosphonatoglycolate(3-) + H2O → glycolate + phosphate  (cytosol)
   Genes: SEA486_RS01100 or SEA486_RS12045 or SEA486_RS08900

Genes: SEA486_RS08830, SEA486_RS08660, 904143.3.1847_5.peg, SEA486_RS07195, SEA486_RS07900, SEA486_RS08805, SEA486_RS01100, SEA486_RS12045, SEA486_RS08900